Microbial metabolism in diverse environments - Natronorubrum aibiense (part 2 of 2)
KEGG pathway nas01120
Organism: Natronorubrum aibiense (Prokaryotes > Archaea > Methanobacteriota > Natronorubrum)
Projected from a reference pathway through KEGG orthologs, so not all of it need apply to this organism.

[Further reactions]
Ectoine <=> N(alpha)-Acetyl-L-2,4-diaminobutyrate. Ectoine + H2O <=> N(alpha)-Acetyl-L-2,4-diaminobutyrate (R09800, EC 3.5.4.44). Catalysed by ectoine hydrolase: GCU68_01335.
Thiosulfate <=> Sulfate. Thiosulfate + 5 H2O + 8 Ferricytochrome c <=> 2 Sulfate + 8 Ferrocytochrome c + 10 H+ (R10151). Catalysed by S-sulfosulfanyl-L-cysteine sulfohydrolase: GCU68_17325, GCU68_19000.
(Z)-But-2-ene-1,2,3-tricarboxylate <=> (2S,3R)-3-Hydroxybutane-1,2,3-tricarboxylate. (2S,3R)-3-Hydroxybutane-1,2,3-tricarboxylate <=> (Z)-But-2-ene-1,2,3-tricarboxylate + H2O (R04425, EC 4.2.1.99). Catalysed by aconitate hydratase A / 2-methylisocitrate dehydratase: acnA.
Nitric oxide <=> Nitrous oxide. 2 Nitric oxide + 2 Ferrocytochrome c + 2 H+ <=> Nitrous oxide + 2 Ferricytochrome c + H2O (R00294, EC 1.7.2.5). Catalysed by nitric oxide reductase subunit B: GCU68_10355.
Nitrous oxide <=> Nitrogen. Nitrogen + 2 Ferricytochrome c + H2O <=> Nitrous oxide + 2 Ferrocytochrome c + 2 H+ (R02804, EC 1.7.2.4). Catalysed by nitrous-oxide reductase: GCU68_19710.
Acetaldehyde <=> Acetate. Acetaldehyde + NAD+ + H2O <=> Acetate + NADH + H+ (R00710, EC 1.2.1.3). Catalysed by aldehyde dehydrogenase (NAD+): GCU68_12300, GCU68_18690, GCU68_19795, GCU68_20040.
Acetate <=> Acetyl-CoA. ATP + Acetate + CoA <=> ADP + Acetyl-CoA + Orthophosphate (R00229, EC 6.2.1.13). Catalysed by acetate---CoA ligase (ADP-forming): GCU68_05235, GCU68_13925.
Succinate <=> Succinyl-CoA. Succinyl-CoA + Acetate <=> Acetyl-CoA + Succinate (R10343, EC 2.8.3.18). Catalysed by succinyl-CoA:acetate CoA-transferase: GCU68_04230.
Pyruvate <=> Phosphoenolpyruvate. ATP + Pyruvate <=> ADP + Phosphoenolpyruvate (R00200, EC 2.7.1.40). Catalysed by pyruvate kinase: pyk (GCU68_10185).
Phosphoenolpyruvate <=> Enolpyruvoyl-2-diphospho-5'-guanosine. Phosphoenolpyruvate + GTP <=> Enolpyruvoyl-2-diphospho-5'-guanosine + Diphosphate (R12646, EC 2.7.7.105). Catalysed by 2-phospho-L-lactate/phosphoenolpyruvate guanylyltransferase: cofC.
Enolpyruvoyl-2-diphospho-5'-guanosine + 7,8-Didemethyl-8-hydroxy-5-deazariboflavin <=> Dehydro coenzyme F420-0. Enolpyruvoyl-2-diphospho-5'-guanosine + 7,8-Didemethyl-8-hydroxy-5-deazariboflavin <=> GMP + Dehydro coenzyme F420-0 (R12648, EC 2.7.8.28). Catalysed by LPPG:FO 2-phospho-L-lactate transferase: GCU68_14710.
Pyruvate <=> Acetyl-CoA. Pyruvate + CoA + NAD+ <=> Acetyl-CoA + CO2 + NADH + H+ (R00209, EC 1.2.1.104). Catalysed by pyruvate dehydrogenase E1 component subunit alpha: pdhA (GCU68_02205), pdhA (GCU68_07585); pyruvate dehydrogenase E1 component subunit beta: GCU68_07590; dihydrolipoyl dehydrogenase: lpdA (GCU68_07600); pyruvate dehydrogenase E2 component (dihydrolipoyllysine-residue acetyltransferase): GCU68_07595.
Pyruvate + Succinate semialdehyde <=> 2,4-Dihydroxyhept-2-enedioate. Succinate semialdehyde + Pyruvate <=> 2,4-Dihydroxyhept-2-enedioate (R01647, EC 4.1.2.52). Catalysed by 4-hydroxy-2-oxoheptanedioate aldolase: GCU68_19270.
Succinate semialdehyde <=> Succinate. Succinate semialdehyde + NAD+ + H2O <=> Succinate + NADH + H+ (R00713, EC 1.2.1.16). Catalysed by succinate-semialdehyde dehydrogenase / glutarate-semialdehyde dehydrogenase: GCU68_12245.
Succinate semialdehyde <=> Succinate. Succinate semialdehyde + NADP+ + H2O <=> Succinate + NADPH + H+ (R00714, EC 1.2.1.16, 1.2.1.79). Catalysed by succinate-semialdehyde dehydrogenase / glutarate-semialdehyde dehydrogenase: GCU68_12245.
(S)-3-Hydroxybutanoyl-CoA <=> Acetoacetyl-CoA. (S)-3-Hydroxybutanoyl-CoA + NADP+ <=> Acetoacetyl-CoA + NADPH + H+ (R01976, EC 1.1.1.157). Catalysed by 3-hydroxybutyryl-CoA dehydrogenase: GCU68_17845, GCU68_19325, GCU68_19450, GCU68_20400.
L-Glutamate <=> L-Glutamine. 2 L-Glutamate + 2 Oxidized ferredoxin <=> L-Glutamine + 2-Oxoglutarate + 2 Reduced ferredoxin + 2 H+ (R00021, EC 1.4.7.1). Catalysed by glutamate synthase (ferredoxin): gltB (GCU68_02815).
L-Glutamate <=> 2-Oxoglutarate. L-Glutamate + NAD+ + H2O <=> 2-Oxoglutarate + Ammonia + NADH + H+ (R00243, EC 1.4.1.3). Catalysed by glutamate dehydrogenase (NAD(P)+): GCU68_01340, GCU68_12250, GCU68_12265.
2-Oxoglutarate <=> Succinyl-CoA. 2-Oxoglutarate + CoA + NAD+ <=> Succinyl-CoA + CO2 + NADH + H+ (R08549, EC 1.2.1.105). Catalysed by dihydrolipoyl dehydrogenase: lpdA.
4-Aminobutanoate <=> Succinate semialdehyde. 4-Aminobutanoate + 2-Oxoglutarate <=> Succinate semialdehyde + L-Glutamate (R01648, EC 2.6.1.19). Catalysed by 4-aminobutyrate aminotransferase: GCU68_01370, GCU68_14130.
L-Glutamate <=> L-Glutamyl-tRNA(Glu). tRNA(Glu) + L-Glutamate + ATP <=> L-Glutamyl-tRNA(Glu) + Diphosphate + AMP (R05578, EC 6.1.1.17). Catalysed by glutamyl-tRNA synthetase: GCU68_00190.
L-Glutamyl-tRNA(Glu) <=> (S)-4-Amino-5-oxopentanoate. L-Glutamyl-tRNA(Glu) + NADPH + H+ <=> (S)-4-Amino-5-oxopentanoate + tRNA(Glu) + NADP+ (R04109, EC 1.2.1.70). Catalysed by glutamyl-tRNA reductase: GCU68_09095.
(S)-4-Amino-5-oxopentanoate <=> 5-Aminolevulinate. 5-Aminolevulinate <=> (S)-4-Amino-5-oxopentanoate (R02272, EC 5.4.3.8). Catalysed by glutamate-1-semialdehyde 2,1-aminomutase: GCU68_05465, GCU68_18605, GCU68_18640.
5-Aminolevulinate <=> Porphobilinogen. 2 5-Aminolevulinate <=> Porphobilinogen + 2 H2O (R00036, EC 4.2.1.24). Catalysed by porphobilinogen synthase: hemB (GCU68_05455).
Porphobilinogen <=> Hydroxymethylbilane. 4 Porphobilinogen + H2O <=> Hydroxymethylbilane + 4 Ammonia (R00084, EC 2.5.1.61). Catalysed by hydroxymethylbilane synthase: hemC (GCU68_05855).
Hydroxymethylbilane <=> Uroporphyrinogen III. Hydroxymethylbilane <=> Uroporphyrinogen III + H2O (R03165, EC 4.2.1.75). Catalysed by uroporphyrinogen-III synthase: GCU68_05865.
Uroporphyrinogen III <=> Precorrin 2. 2 S-Adenosyl-L-methionine + Uroporphyrinogen III <=> 2 S-Adenosyl-L-homocysteine + Precorrin 2 (R03194, EC 2.1.1.107). Catalysed by uroporphyrin-III C-methyltransferase: cobA (GCU68_05860).
3-Phospho-D-glycerate <=> 3-Phosphonooxypyruvate. 3-Phospho-D-glycerate + NAD+ <=> 3-Phosphonooxypyruvate + NADH + H+ (R01513, EC 1.1.1.95). Catalysed by D-3-phosphoglycerate dehydrogenase / 2-oxoglutarate reductase: GCU68_06610.
D-Glyceraldehyde 3-phosphate <=> 3-Phospho-D-glycerate. D-Glyceraldehyde 3-phosphate + NADP+ + H2O <=> 3-Phospho-D-glycerate + NADPH + H+ (R01058, EC 1.2.1.90). Catalysed by glyceraldehyde-3-phosphate dehydrogenase [NAD(P)+]: GCU68_13885.
D-Glyceraldehyde 3-phosphate <=> 3-Phospho-D-glycerate. D-Glyceraldehyde 3-phosphate + NAD+ + H2O <=> 3-Phospho-D-glycerate + NADH + H+ (R10860, EC 1.2.1.90). Catalysed by glyceraldehyde-3-phosphate dehydrogenase [NAD(P)+]: GCU68_13885.
Glycerone phosphate <=> Methylglyoxal. Glycerone phosphate <=> Methylglyoxal + Orthophosphate (R01016, EC 4.2.3.3). Catalysed by methylglyoxal synthase: GCU68_15990.
D-Fructose 6-phosphate <=> D-Fructose 1,6-bisphosphate. ADP + D-Fructose 6-phosphate <=> AMP + D-Fructose 1,6-bisphosphate (R05805, EC 2.7.1.146). Catalysed by ADP-dependent phosphofructokinase/glucokinase: GCU68_12220.
D-Ribose 5-phosphate <=> 5-Phospho-alpha-D-ribose 1-diphosphate. ATP + D-Ribose 5-phosphate <=> AMP + 5-Phospho-alpha-D-ribose 1-diphosphate (R01049, EC 2.7.6.1). Catalysed by ribose-phosphate pyrophosphokinase: GCU68_06660.
L-Serine <=> O-Acetyl-L-serine. L-Serine + Acetyl-CoA <=> O-Acetyl-L-serine + CoA (R00586, EC 2.3.1.30). Catalysed by serine O-acetyltransferase: cysE (GCU68_06100).
Hydrogen sulfide + O-Acetyl-L-serine <=> Acetate + L-Cysteine. O-Acetyl-L-serine + Hydrogen sulfide <=> L-Cysteine + Acetate (R00897, EC 2.5.1.47). Catalysed by cysteine synthase: GCU68_14060.
L-Serine <=> 5,10-Methylenetetrahydromethanopterin. L-Serine + 5,6,7,8-Tetrahydromethanopterin <=> 5,10-Methylenetetrahydromethanopterin + Glycine + H2O (R09099, EC 2.1.2.1). Catalysed by glycine hydroxymethyltransferase: GCU68_06390, GCU68_14170.
2-Phospho-D-glycerate <=> 3-Phospho-D-glycerate (R01518, EC 5.4.2.12). Catalysed by 2,3-bisphosphoglycerate-independent phosphoglycerate mutase: GCU68_09330.
alpha-D-Glucose 6-phosphate <=> beta-D-Fructose 6-phosphate (R02740, EC 5.3.1.9). Catalysed by glucose-6-phosphate isomerase: GCU68_09915.
Formate <=> CO2. Formate + Coenzyme F420 <=> CO2 + Reduced coenzyme F420 (R10797, EC 1.17.98.3). Catalysed by formate dehydrogenase (coenzyme F420) alpha subunit: GCU68_09540.
2,3-Dihydroxytoluene <=> 2-Hydroxy-6-keto-2,4-heptadienoate. 2,3-Dihydroxytoluene + Oxygen <=> 2-Hydroxy-6-keto-2,4-heptadienoate (R04089, EC 1.13.11.2). Catalysed by catechol 2,3-dioxygenase: GCU68_09480.
Formaldehyde <=> Formate. Formaldehyde + NAD+ + H2O <=> Formate + NADH + H+ (R00604, EC 1.2.1.46). Catalysed by glutathione-independent formaldehyde dehydrogenase: GCU68_09520.
Coenzyme F420 <=> Reduced coenzyme F420. Coenzyme F420 + Hydrogen <=> Reduced coenzyme F420 (R03025, EC 1.12.98.1). Catalysed by coenzyme F420 hydrogenase subunit beta: GCU68_05190.
D-Gluconic acid <=> 2-Keto-D-gluconic acid. D-Gluconic acid + FAD <=> 2-Keto-D-gluconic acid + FADH2 (R01741, EC 1.1.99.3). Catalysed by gluconate 2-dehydrogenase alpha chain: GCU68_12450; gluconate 2-dehydrogenase gamma chain: GCU68_12445.
L-Aspartate 4-semialdehyde <=> (2S,4S)-4-Hydroxy-2,3,4,5-tetrahydrodipicolinate. L-Aspartate 4-semialdehyde + Pyruvate <=> (2S,4S)-4-Hydroxy-2,3,4,5-tetrahydrodipicolinate + H2O (R10147, EC 4.3.3.7). Catalysed by 4-hydroxy-tetrahydrodipicolinate synthase: GCU68_02390, GCU68_10110.
L-2,4-Diaminobutanoate <=> 1,3-Diaminopropane. L-2,4-Diaminobutanoate <=> 1,3-Diaminopropane + CO2 (R07650, EC 4.1.1.86). Catalysed by L-2,4-diaminobutyrate decarboxylase: GCU68_17920.
5-Hydroxyectoine <=> (2S,3S)-2-Acetamido-3-hydroxy-4-aminobutyrate. 5-Hydroxyectoine + H2O <=> (2S,3S)-2-Acetamido-3-hydroxy-4-aminobutyrate (R13638, EC 3.5.4.44). Catalysed by ectoine hydrolase: GCU68_01335.
3-Oxopimeloyl-CoA <=> Glutaryl-CoA. 3-Oxopimeloyl-CoA + CoA <=> Glutaryl-CoA + Acetyl-CoA (R05586, EC 2.3.1.16). Catalysed by acetyl-CoA acyltransferase: GCU68_04615, GCU68_16470, GCU68_17850.
(S)-Allantoin <=> Allantoate. (S)-Allantoin + H2O <=> Allantoate (R02425, EC 3.5.2.5). Catalysed by allantoinase: allB (GCU68_20705).
Ammonia <=> L-Glutamine. ATP + L-Glutamate + Ammonia <=> ADP + Orthophosphate + L-Glutamine (R00253, EC 6.3.1.2). Catalysed by glutamine synthetase: glnA (GCU68_02250), GCU68_18600, glnA (GCU68_20610).
(S)-Allantoin <=> (R)(-)-Allantoin (R03925, EC 5.1.99.3). Catalysed by allantoin racemase: GCU68_04225.
Acrylic acid <=> Propenoyl-CoA. Acetyl-CoA + Acrylic acid <=> Acetate + Propenoyl-CoA (R05509, EC 2.8.3.12). Catalysed by glutaconate CoA-transferase, subunit A: GCU68_18020, GCU68_19260; glutaconate CoA-transferase, subunit B: GCU68_18025, GCU68_19255.
Acrylic acid <=> Acrylamide. Acrylic acid + Ammonia <=> Acrylamide + H2O (R05551, EC 3.5.1.4). Catalysed by amidase: GCU68_00300, GCU68_00305, GCU68_07220, GCU68_13595, GCU68_18680.
Hydrogen sulfide <=> Polysulfide. n Hydrogen sulfide + n Quinone <=> Polysulfide + n Hydroquinone (R10152, EC 1.8.5.4). Catalysed by sulfide:quinone oxidoreductase: GCU68_04460, GCU68_11775.
Hydrogen sulfide <=> Sulfur. Hydrogen sulfide + NAD+ <=> Sulfur + NADH + H+ (R10419, EC 1.8.1.18). Catalysed by CoA-dependent NAD(P)H sulfur oxidoreductase: GCU68_11875.
Hydrogen sulfide <=> Sulfur. Hydrogen sulfide + NADP+ <=> Sulfur + NADPH + H+ (R10438, EC 1.8.1.18). Catalysed by CoA-dependent NAD(P)H sulfur oxidoreductase: GCU68_11875.
Methanethiol <=> Hydrogen sulfide. Methanethiol + Oxygen + H2O <=> Hydrogen sulfide + Formaldehyde + Hydrogen peroxide (R01851, EC 1.8.3.4). Catalysed by methanethiol oxidase: GCU68_10655, GCU68_17175.
Thiosulfate <=> Sulfite. Thiosulfate + Cyanide ion <=> Sulfite + Thiocyanate (R01931, EC 2.8.1.1). Catalysed by thiosulfate/3-mercaptopyruvate sulfurtransferase: GCU68_01860, GCU68_04465, GCU68_05140, GCU68_05145.
UDP-glucose <=> UDP-glucuronate. UDP-glucose + H2O + 2 NAD+ <=> UDP-glucuronate + 2 NADH + 2 H+ (R00286, EC 1.1.1.22). Catalysed by UDPglucose 6-dehydrogenase: GCU68_02020, GCU68_07015.
O-Phospho-L-serine <=> L-Serine. O-Phospho-L-serine + H2O <=> L-Serine + Orthophosphate (R00582, EC 3.1.3.3). Catalysed by phosphoserine phosphatase: serB (GCU68_06590).
D-Fructose 1-phosphate <=> Glycerone phosphate. D-Fructose 1-phosphate <=> Glycerone phosphate + D-Glyceraldehyde (R02568, EC 4.1.2.13). Catalysed by fructose-bisphosphate aldolase, class I: GCU68_12210; fructose-bisphosphate aldolase / 2-amino-3,7-dideoxy-D-threo-hept-6-ulosonate synthase: GCU68_10270.
beta-D-Glucose <=> D-Glucono-1,5-lactone. beta-D-Glucose + NAD+ <=> D-Glucono-1,5-lactone + NADH + H+ (R01520, EC 1.1.1.47). Catalysed by glucose 1-dehydrogenase: GCU68_20045.
beta-D-Glucose <=> D-Glucono-1,5-lactone. beta-D-Glucose + NADP+ <=> D-Glucono-1,5-lactone + NADPH + H+ (R01521, EC 1.1.1.47). Catalysed by glucose 1-dehydrogenase: GCU68_20045.
beta-D-Glucose <=> beta-D-Glucose 6-phosphate. ATP + beta-D-Glucose <=> ADP + beta-D-Glucose 6-phosphate (R01600, EC 2.7.1.2). Catalysed by glucokinase: GCU68_02640, GCU68_18650.
beta-D-Glucose <=> beta-D-Glucose 6-phosphate. beta-D-Glucose + ADP <=> beta-D-Glucose 6-phosphate + AMP (R09086, EC 2.7.1.147). Catalysed by ADP-dependent phosphofructokinase/glucokinase: GCU68_12220.
alpha-D-Glucose <=> alpha-D-Glucose 6-phosphate. ATP + alpha-D-Glucose <=> ADP + alpha-D-Glucose 6-phosphate (R01786, EC 2.7.1.2). Catalysed by glucokinase: GCU68_02640, GCU68_18650.
alpha-D-Glucose <=> alpha-D-Glucose 6-phosphate. alpha-D-Glucose + ADP <=> alpha-D-Glucose 6-phosphate + AMP (R09085, EC 2.7.1.147). Catalysed by ADP-dependent phosphofructokinase/glucokinase: GCU68_12220.
D-Glucose 1-phosphate <=> alpha-D-Glucose 6-phosphate (R00959, EC 5.4.2.2). Catalysed by phosphomannomutase / phosphoglucomutase: glmM (GCU68_06645).
myo-Inositol <=> 2,4,6/3,5-Pentahydroxycyclohexanone. myo-Inositol + NAD+ <=> 2,4,6/3,5-Pentahydroxycyclohexanone + NADH + H+ (R01183, EC 1.1.1.18). Catalysed by myo-inositol 2-dehydrogenase / D-chiro-inositol 1-dehydrogenase: GCU68_21160.
Benzoyl phosphate <=> Benzoate. Benzoyl phosphate + H2O <=> Benzoate + Orthophosphate (R01421, EC 3.6.1.7). Catalysed by acylphosphatase: GCU68_00575.
Pyridoxine <=> Pyridoxal. Pyridoxine + NADP+ <=> Pyridoxal + NADPH + H+ (R01708, EC 1.1.1.65). Catalysed by pyridoxine 4-dehydrogenase: GCU68_03640.
L-Homoserine <=> O-Phospho-L-homoserine. ATP + L-Homoserine <=> ADP + O-Phospho-L-homoserine (R01771, EC 2.7.1.39). Catalysed by homoserine kinase: GCU68_08820.
O-Phospho-L-homoserine <=> L-Threonine. O-Phospho-L-homoserine + H2O <=> L-Threonine + Orthophosphate (R01466, EC 4.2.3.1). Catalysed by threonine synthase: GCU68_01410, GCU68_02950, GCU68_04970, GCU68_20220.
L-Threonine <=> Glycine. L-Threonine <=> Glycine + Acetaldehyde (R00751, EC 4.1.2.48). Catalysed by threonine aldolase: GCU68_05050.
L-Homoserine <=> L-Aspartate 4-semialdehyde. L-Homoserine + NAD+ <=> L-Aspartate 4-semialdehyde + NADH + H+ (R01773, EC 1.1.1.3). Catalysed by homoserine dehydrogenase: GCU68_02620.
L-Homoserine <=> L-Aspartate 4-semialdehyde. L-Homoserine + NADP+ <=> L-Aspartate 4-semialdehyde + NADPH + H+ (R01775, EC 1.1.1.3). Catalysed by homoserine dehydrogenase: GCU68_02620.
L-Homoserine <=> O-Succinyl-L-homoserine. Succinyl-CoA + L-Homoserine <=> CoA + O-Succinyl-L-homoserine (R01777, EC 2.3.1.46). Catalysed by homoserine O-acetyltransferase/O-succinyltransferase: metX (GCU68_06580).
N-Succinyl-LL-2,6-diaminoheptanedioate <=> LL-2,6-Diaminoheptanedioate. N-Succinyl-LL-2,6-diaminoheptanedioate + H2O <=> Succinate + LL-2,6-Diaminoheptanedioate (R02734, EC 3.5.1.18). Catalysed by succinyl-diaminopimelate desuccinylase: GCU68_08275, GCU68_10080, GCU68_18700, GCU68_18720.
LL-2,6-Diaminoheptanedioate <=> meso-2,6-Diaminoheptanedioate (R02735, EC 5.1.1.7). Catalysed by diaminopimelate epimerase: dapF (GCU68_10085).
meso-2,6-Diaminoheptanedioate <=> L-Lysine. meso-2,6-Diaminoheptanedioate <=> L-Lysine + CO2 (R00451, EC 4.1.1.20). Catalysed by diaminopimelate decarboxylase: lysA (GCU68_10090).
2-Carboxy-2,5-dihydro-5-oxofuran-2-acetate <=> 2-Oxo-2,3-dihydrofuran-5-acetate. 2-Carboxy-2,5-dihydro-5-oxofuran-2-acetate <=> 2-Oxo-2,3-dihydrofuran-5-acetate + CO2 (R03470, EC 4.1.1.44). Catalysed by 4-carboxymuconolactone decarboxylase: GCU68_19565.
7-Methyl-3-oxo-6-octenoyl-CoA <=> 5-Methylhex-4-enoyl-CoA + Acetyl-CoA. 7-Methyl-3-oxo-6-octenoyl-CoA + CoA <=> 5-Methylhex-4-enoyl-CoA + Acetyl-CoA (R08091, EC 2.3.1.16). Catalysed by acetyl-CoA acyltransferase: GCU68_04615, GCU68_16470, GCU68_17850.
5-Methyl-3-oxo-4-hexenoyl-CoA <=> 3-Methylcrotonyl-CoA. 5-Methyl-3-oxo-4-hexenoyl-CoA + CoA <=> 3-Methylcrotonyl-CoA + Acetyl-CoA (R08095, EC 2.3.1.16). Catalysed by acetyl-CoA acyltransferase: GCU68_04615, GCU68_16470, GCU68_17850.
4-Hydroxyphenylglyoxylate <=> 4-Hydroxybenzaldehyde. 4-Hydroxyphenylglyoxylate <=> 4-Hydroxybenzaldehyde + CO2 (R02672, EC 4.1.1.7). Catalysed by benzoylformate decarboxylase: GCU68_14485.
2,3,4,5-Tetrahydrodipicolinate <=> (2S,4S)-4-Hydroxy-2,3,4,5-tetrahydrodipicolinate. 2,3,4,5-Tetrahydrodipicolinate + NAD+ + H2O <=> (2S,4S)-4-Hydroxy-2,3,4,5-tetrahydrodipicolinate + NADH + H+ (R04198, EC 1.17.1.8). Catalysed by 4-hydroxy-tetrahydrodipicolinate reductase: dapB (GCU68_10105).
2,3,4,5-Tetrahydrodipicolinate <=> (2S,4S)-4-Hydroxy-2,3,4,5-tetrahydrodipicolinate. 2,3,4,5-Tetrahydrodipicolinate + NADP+ + H2O <=> (2S,4S)-4-Hydroxy-2,3,4,5-tetrahydrodipicolinate + NADPH + H+ (R04199, EC 1.17.1.8). Catalysed by 4-hydroxy-tetrahydrodipicolinate reductase: dapB.
2,3,4,5-Tetrahydrodipicolinate <=> N-Succinyl-2-L-amino-6-oxoheptanedioate. Succinyl-CoA + 2,3,4,5-Tetrahydrodipicolinate + H2O <=> CoA + N-Succinyl-2-L-amino-6-oxoheptanedioate (R04365, EC 2.3.1.117). Catalysed by 2,3,4,5-tetrahydropyridine-2,6-dicarboxylate N-succinyltransferase: GCU68_10100.
3-Sulfocatechol <=> 2-Hydroxymuconate. 3-Sulfocatechol + Oxygen + H2O <=> 2-Hydroxymuconate + Sulfite (R07795, EC 1.13.11.2). Catalysed by catechol 2,3-dioxygenase: GCU68_09480.
1,2-Dichloroethane <=> 2-Chloroethanol. 1,2-Dichloroethane + H2O <=> 2-Chloroethanol + Hydrochloric acid (R05284, EC 3.8.1.5). Catalysed by haloalkane dehalogenase: GCU68_14190.
Chloroacetaldehyde <=> Chloroacetic acid. Chloroacetaldehyde + NAD+ + H2O <=> Chloroacetic acid + NADH + H+ (R05286, EC 1.2.1.3). Catalysed by aldehyde dehydrogenase (NAD+): GCU68_12300, GCU68_18690, GCU68_19795, GCU68_20040.
Chloroacetic acid <=> Glycolate. Chloroacetic acid + H2O <=> Glycolate + Hydrochloric acid (R05287, EC 3.8.1.2). Catalysed by 2-haloacid dehalogenase: GCU68_20430.
trans-1,3-Dichloropropene <=> trans-3-Chloro-2-propene-1-ol. trans-1,3-Dichloropropene + H2O <=> trans-3-Chloro-2-propene-1-ol + Hydrochloric acid (R05367, EC 3.8.1.5). Catalysed by haloalkane dehalogenase: GCU68_14190.
trans-3-Chloroallyl aldehyde <=> trans-3-Chloroacrylic acid. trans-3-Chloroallyl aldehyde + H2O <=> trans-3-Chloroacrylic acid + 2 H+ (R05237, EC 1.2.1.3). Catalysed by aldehyde dehydrogenase (NAD+): GCU68_12300, GCU68_18690, GCU68_19795, GCU68_20040.
cis-1,3-Dichloropropene <=> cis-3-Chloro-2-propene-1-ol. cis-1,3-Dichloropropene + H2O <=> cis-3-Chloro-2-propene-1-ol + Hydrochloric acid (R05368, EC 3.8.1.5). Catalysed by haloalkane dehalogenase: GCU68_14190.
cis-3-Chloroallyl aldehyde <=> cis-3-Chloroacrylic acid. cis-3-Chloroallyl aldehyde + H2O <=> cis-3-Chloroacrylic acid + 2 H+ (R05238, EC 1.2.1.3). Catalysed by aldehyde dehydrogenase (NAD+): GCU68_12300, GCU68_18690, GCU68_19795, GCU68_20040.
1,3,4,6-Tetrachloro-1,4-cyclohexadiene <=> 2,4,5-Trichloro-2,5-cyclohexadiene-1-ol. 1,3,4,6-Tetrachloro-1,4-cyclohexadiene + H2O <=> 2,4,5-Trichloro-2,5-cyclohexadiene-1-ol + Hydrochloric acid (R05369, EC 3.8.1.5). Catalysed by haloalkane dehalogenase: GCU68_14190.
2,4,5-Trichloro-2,5-cyclohexadiene-1-ol <=> 2,5-Dichloro-2,5-cyclohexadiene-1,4-diol. 2,4,5-Trichloro-2,5-cyclohexadiene-1-ol + H2O <=> 2,5-Dichloro-2,5-cyclohexadiene-1,4-diol + Hydrochloric acid (R05370, EC 3.8.1.5). Catalysed by haloalkane dehalogenase: GCU68_14190.
3-Vinylcatechol <=> 2-Hydroxy-6-oxoocta-2,4,7-trienoate. 3-Vinylcatechol + Oxygen <=> 2-Hydroxy-6-oxoocta-2,4,7-trienoate (R05404, EC 1.13.11.2). Catalysed by catechol 2,3-dioxygenase: GCU68_09480.
Benzoylacetyl-CoA <=> Benzoyl-CoA. Benzoylacetyl-CoA + CoA <=> Benzoyl-CoA + Acetyl-CoA (R05506, EC 2.3.1.16). Catalysed by acetyl-CoA acyltransferase: GCU68_04615, GCU68_16470, GCU68_17850.
4-Chlorocatechol <=> 5-Chloro-2-hydroxymuconic semialdehyde. 4-Chlorocatechol + Oxygen <=> 5-Chloro-2-hydroxymuconic semialdehyde (R05406, EC 1.13.11.2). Catalysed by catechol 2,3-dioxygenase: GCU68_09480.
Lactoyl-CoA <=> (S)-Lactate. Lactoyl-CoA + Acetate <=> (S)-Lactate + Acetyl-CoA (R05508, EC 2.8.3.1). Catalysed by propionate CoA-transferase: GCU68_20390.
2-Phenylacetamide <=> Phenylacetic acid. 2-Phenylacetamide + H2O <=> Phenylacetic acid + Ammonia (R02540, EC 3.5.1.4). Catalysed by amidase: GCU68_00300, GCU68_00305, GCU68_07220, GCU68_13595, GCU68_18680.
alpha-Oxo-benzeneacetic acid <=> Benzaldehyde. alpha-Oxo-benzeneacetic acid <=> Benzaldehyde + CO2 (R01764, EC 4.1.1.7). Catalysed by benzoylformate decarboxylase: GCU68_14485.
beta-1,2,3,4,5,6-Hexachlorocyclohexane <=> beta-2,3,4,5,6-Pentachlorocyclohexanol. beta-1,2,3,4,5,6-Hexachlorocyclohexane + H2O <=> beta-2,3,4,5,6-Pentachlorocyclohexanol + Hydrochloric acid (R07669, EC 3.8.1.5). Catalysed by haloalkane dehalogenase: GCU68_14190.
beta-2,3,4,5,6-Pentachlorocyclohexanol <=> beta-2,3,5,6-Tetrachloro-1,4-cyclohexanediol. beta-2,3,4,5,6-Pentachlorocyclohexanol + H2O <=> beta-2,3,5,6-Tetrachloro-1,4-cyclohexanediol + Hydrochloric acid (R07670, EC 3.8.1.5). Catalysed by haloalkane dehalogenase: GCU68_14190.
Benzamide <=> Benzoate. Benzamide + H2O <=> Benzoate + Ammonia (R05590, EC 3.5.1.4). Catalysed by amidase: GCU68_00300, GCU68_00305, GCU68_07220, GCU68_13595, GCU68_18680.
2,4-Diamino-6-nitrotoluene <=> 2,4-Diamino-6-hydroxylaminotoluene (R08034, EC 1.2.7.1). Catalysed by pyruvate ferredoxin oxidoreductase alpha subunit: GCU68_13160; pyruvate ferredoxin oxidoreductase beta subunit: GCU68_13165.
Links (R)-(+)-Citronellal and Citronellate. (R)-(+)-Citronellal + NAD+ + H2O <=> Citronellate + NADH + H+ (R08087, EC 1.2.1.-). Catalysed by citronellol/citronellal dehydrogenase: GCU68_02190.
Links (S)-(-)-Citronellal and Citronellate. (S)-(-)-Citronellal + NAD+ + H2O <=> Citronellate + NADH + H+ (R08096, EC 1.2.1.-). Catalysed by citronellol/citronellal dehydrogenase: GCU68_02190.
1D-chiro-Inositol <=> 1-Keto-D-chiro-inositol. 1D-chiro-Inositol + NAD+ <=> 1-Keto-D-chiro-inositol + NADH + H+ (R09951, EC 1.1.1.369). Catalysed by myo-inositol 2-dehydrogenase / D-chiro-inositol 1-dehydrogenase: GCU68_21160.
Links beta-Citronellol and (R)-(+)-Citronellal. beta-Citronellol + NAD+ <=> (R)-(+)-Citronellal + NADH + H+ (R10125, EC 1.1.1.-). Catalysed by citronellol/citronellal dehydrogenase: GCU68_02190.
Links (-)-Citronellol and (S)-(-)-Citronellal. (-)-Citronellol + NAD+ <=> (S)-(-)-Citronellal + NADH + H+ (R10126, EC 1.1.1.-). Catalysed by citronellol/citronellal dehydrogenase: GCU68_02190.
3,24-Dioxocholest-4-en-26-oyl-CoA <=> 3-Oxochol-4-en-24-oyl-CoA. 3,24-Dioxocholest-4-en-26-oyl-CoA + CoA <=> 3-Oxochol-4-en-24-oyl-CoA + Propanoyl-CoA (R13467, EC 2.3.1.16). Catalysed by acetyl-CoA acyltransferase: GCU68_04615, GCU68_16470, GCU68_17850.
3,22-Dioxochol-4-en-24-oyl-CoA <=> 3-Oxopregnene-20-carboxyl-CoA. 3,22-Dioxochol-4-en-24-oyl-CoA + CoA <=> 3-Oxopregnene-20-carboxyl-CoA + Acetyl-CoA (R13471, EC 2.3.1.16). Catalysed by acetyl-CoA acyltransferase: GCU68_04615, GCU68_16470, GCU68_17850.
3-[(3aS,4S,5R,7aS)-5-Hydroxy-7a-methyl-1-oxooctahydro-1H-inden-4-yl]-3-oxopropanoyl-CoA <=> (3aS,4S,5R,7aS)-5-Hydroxy-7a-methyl-1-oxooctahydro-1H-indene-4-carboxyl-CoA + Acetyl-CoA. 3-[(3aS,4S,5R,7aS)-5-Hydroxy-7a-methyl-1-oxooctahydro-1H-inden-4-yl]-3-oxopropanoyl-CoA + CoA <=> (3aS,4S,5R,7aS)-5-Hydroxy-7a-methyl-1-oxooctahydro-1H-indene-4-carboxyl-CoA + Acetyl-CoA (R13479, EC 2.3.1.16). Catalysed by acetyl-CoA acyltransferase: GCU68_04615, GCU68_16470, GCU68_17850.
9-Carboxy-6-methyl-3,7-dioxononanoyl-CoA <=> 7-Carboxy-4-methyl-5-oxoheptanoyl-CoA. 9-Carboxy-6-methyl-3,7-dioxononanoyl-CoA + CoA <=> 7-Carboxy-4-methyl-5-oxoheptanoyl-CoA + Acetyl-CoA (R13483, EC 2.3.1.16). Catalysed by acetyl-CoA acyltransferase: GCU68_04615, GCU68_16470, GCU68_17850.
Guanidine <=> Carboxyguanidine. ATP + Guanidine + HCO3- <=> ADP + Orthophosphate + Carboxyguanidine (R13626, EC 6.3.4.26). Catalysed by urea/guanidine carboxylase: GCU68_20990.

[Other genes on the map]
GCU68_01075: alcohol dehydrogenase catalytic domain-containing protein [K22969; EC 1.1.1.47]
GCU68_03320: cupin domain-containing protein [K26933; EC 4.2.99.25]

[Modules complete in this genome]
F420 biosynthesis, archaea (M00378)
Methylaspartate cycle (M00740)
Assimilatory nitrate reduction, nitrate => ammonia (M00531)
CAM (Crassulacean acid metabolism), dark (M00168)
Semi-phosphorylative Entner-Doudoroff pathway, gluconate => glycerate-3P (M00308)
Sulfur reduction, sulfur => sulfide (M00986)
